adenine salvage in an organism or community that the file does not name
Subsystem of Leptolyngbya_sp.O-77 (paromita98/RECONSTRUCTION-OF-GENOME-SCALE-METABOLIC-MODEL), a genome-scale metabolic model of an organism or community that the file does not name. It holds 9 reactions and 1 gene.

1. AMP:diphosphate phospho-D-ribosyltransferase (rxn00139_c0), EC 2.4.2.7
   Adenine + PRPP -> PPi + H+ + AMP  (cytosol)
   Genes: NZ_AP017367_1_1207326_1206817

2. IMP:diphosphate phospho-D-ribosyltransferase (rxn00836_c0), EC 2.4.2.8
   PRPP + HYXN -> PPi + H+ + IMP  (cytosol)

3. GMP:diphosphate 5-phospho-alpha-D-ribosyltransferase (rxn00915_c0), EC 2.4.2.7
   PRPP + Guanine -> PPi + H+ + GMP  (cytosol)
   Genes: NZ_AP017367_1_1207326_1206817

4. XMP:pyrophosphate phosphoribosyltransferase (rxn01544_c0), EC 2.4.2.8
   PRPP + XAN -> PPi + H+ + XMP  (cytosol)

5. 1-(5'-Phosphoribosyl)-5-amino-4-imidazolecarboxamide:pyrophosphate phosphoribosyltransferase (rxn03039_c0), EC 2.4.2.7
   PRPP + 5-Amino-4-imidazolecarboxyamide -> PPi + H+ + AICAR  (cytosol)
   Genes: NZ_AP017367_1_1207326_1206817

6. adenine phosphoribosyltransferase (rxn12778_c0), EC 2.4.2.7
   PPi + H+ + AICAR <-> PRPP + C04051  (cytosol)
   Genes: NZ_AP017367_1_1207326_1206817

7. 6-thioinosine 5'-monophosphate:diphosphate phospho-D-ribosyltransferase (rxn11765_c0), EC 2.4.2.8
   PRPP + Mercaptopurine <-> PPi + 6-Thioinosine 5'-monophosphate  (cytosol)

8. 6-methylthiopurine 5'-monophosphate ribonucleotide:diphosphate phospho-D-ribosyltransferase (rxn11766_c0), EC 2.4.2.8
   PRPP + 6-Methylmercaptopurine -> PPi + 6-Methylthioinosine-5'-monophosphate  (cytosol)

9. 6-thioguanosine monophosphate:diphosphate phospho-D-ribosyltransferase (rxn11773_c0), EC 2.4.2.8
   PRPP + Thioguanine <-> PPi + 6-Thioguanosine monophosphate  (cytosol)